Benzoate degradation in Lachnoanaerobaculum saburreum 2 (metagenomic species pangenome msp_1788)
Subsystem of Gut microbiome atlas model msp_1788, a genome-scale metabolic model of Lachnoanaerobaculum saburreum 2 (metagenomic species pangenome msp_1788). It holds 3 reactions.
The model file names no subsystems; reactions are grouped by the subsystem or pathway that their identifiers have in BiGG, VMH, KEGG or MetaCyc, so a group may be only a fragment of its pathway.

- NADPH + O2 + 2 H+ + 4-Hydroxybenzoate => H2O + NADP + CO2 + Quinol in the cytosol. 4-hydroxybenzoate,NADPH:oxygen oxidoreductase (1-hydroxylating, (EC 1.14.13.64), no gene assigned.
- NADPH + H+ + Acetoacetyl-CoA => NADP + (S)-3-Hydroxybutyryl-CoA in the cytosol. (S)-3-Hydroxybutanoyl-CoA:NADP+ oxidoreductase (EC 1.1.1.157), no gene assigned.
- H+ + Glutaconyl-1-CoA => CO2 + Crotonyl-CoA in the cytosol. Glutaconyl-1-CoA carboxy-lyase (EC 4.1.1.70), no gene assigned.